997873.77 (emmamglass/PATHGENN): Glycolysis / Gluconeogenesis
Organism: Bacteroides caccae CL03T12C61
24 reactions and 43 genes.
The model file names no subsystems; reactions are grouped by the subsystem or pathway that their identifiers have in BiGG, VMH, KEGG or MetaCyc, so a group may be only a fragment of its pathway.
Identifiers like bcac:CGC64_04720 are KEGG genes, often of other species, which seem to stand in for this genome's matching genes.

1. 2-Phospho-D-glycerate 2,3-phosphomutase (rxn35234_c), EC 5.4.2.1, 5.4.2.11, 5.4.2.12
   3-Phosphoglycerate ⇌ 2-Phospho-D-glycerate  (cytosol)
   Genes: bcac:CGC64_04720 or bcac:CGC64_06550 or bcac:CGC64_16410 or btho:Btheta7330_01635

2. 14-3-2-protein (rxn37953_c), EC 4.2.1.11
   2-Phospho-D-glycerate ⇌ H2O + Phosphoenolpyruvate  (cytosol)
   Genes: bcac:CGC64_08995

3. ATP:oxaloacetate carboxy-lyase (transphosphorylating) (rxn35519_c), EC 4.1.1.49
   ATP + Oxaloacetate ⇌ ADP + CO2 + Phosphoenolpyruvate  (cytosol)
   Genes: bcac:CGC64_02310

4. ATP:pyruvate 2-O-phosphotransferase (rxn35242_c), EC 2.7.1.40
   ADP + Phosphoenolpyruvate + H+ ⇌ ATP + Pyruvate  (cytosol)
   Genes: bcac:CGC64_02635

5. pyruvate dehydrogenase E1 component alpha subunit (rxn31361_c), EC 1.2.4.1, 2.2.1.6, 4.1.1.1
   Pyruvate + TPP + H+ → CO2 + 2-Hydroxyethyl-ThPP  (cytosol)
   Genes: bcac:CGC64_18245 or bcac:CGC64_18250

6. pyruvate synthase (rxn35453_c), EC 1.2.7.-, 1.2.7.1
   2 Oxidizedferredoxin + CoA + Pyruvate ⇌ 2 Reducedferredoxin + CO2 + Acetyl-CoA + H+  (cytosol)
   Genes: bcac:CGC64_10280 or bcac:CGC64_16830 or phy:AJ81_02945 or bcac:CGC64_10290 or bcac:CGC64_02610 or bcac:CGC64_02605

7. Acetate--Coa Ligase (Adp-Forming) (rxn31758_c), EC 6.2.1.13
   ATP + CoA + Acetate ⇌ ADP + Phosphate + Acetyl-CoA  (cytosol)
   Genes: thv:ADU37_CDS00650

8. Aldose 1-epimerase (rxn34185_c), EC 5.1.3.3
   D-Glucose ⇌ beta-D-Glucose  (cytosol)
   Genes: bcel:BcellWH2_00928 or bcac:CGC64_10370 or bcac:CGC64_04935

9. Glucokinase (rxn33404_c), EC 2.7.1.1, 2.7.1.2
   ATP + beta-D-Glucose ⇌ beta-D-Glucose 6-phosphate + ADP + H+  (cytosol)
   Genes: myl:C3E77_01360 or bcac:CGC64_17260 or bcac:CGC64_01140 or bcy:Bcer98_2991

10. Glucose-6-Phosphate Isomerase (rxn34220_c), EC 5.1.3.15, 5.3.1.9
   D-glucose-6-phosphate ⇌ beta-D-Glucose 6-phosphate  (cytosol)
   Genes: bcac:CGC64_18435

11. Glucose-6-Phosphate Isomerase (rxn33486_c), EC 5.3.1.9
   beta-D-Glucose 6-phosphate ⇌ D-fructose-6-phosphate  (cytosol)
   Genes: bcac:CGC64_18435

12. Acetyl-Coa Synthetase (rxn30338_c), EC 6.2.1.1
   ATP + CoA + Acetate → PPi + AMP + Acetyl-CoA + H+  (cytosol)
   Genes: rch:RUM_09930 or bcac:CGC64_05675

13. 3-PGK (rxn38257_c), EC 2.7.2.3
   ATP + 3-Phosphoglycerate ⇌ 1,3-Bisphospho-D-glycerate + ADP  (cytosol)
   Genes: bcac:CGC64_16585

14. 3-phosphoglyceraldehyde dehydrogenase (rxn38113_c), EC 1.2.1.12, 1.2.1.59
   NAD + Phosphate + Glyceraldehyde3-phosphate ⇌ NADH + H+ + 1,3-Bisphospho-D-glycerate  (cytosol)
   Genes: bcac:CGC64_07655

15. Phosphoglucomutase (rxn33867_c), EC 5.4.2.2, 5.4.2.5
   Glucose-1-phosphate ⇌ D-glucose-6-phosphate  (cytosol)
   Genes: bcac:CGC64_15990 or salx:SALLE_v1c03860

16. Alpha-D-Glucose-1-Phosphate Phosphohydrolase (rxn15095_c), EC 3.1.3.10
   H2O + Glucose-1-phosphate → Phosphate + ALPHA-D-GLUCOSE  (cytosol)
   Genes: bcac:CGC64_01290

17. ATP:alpha-D-glucose 6-phosphotransferase (rxn38359_c), EC 2.7.1.1, 2.7.1.2
   ATP + ALPHA-D-GLUCOSE ⇌ 6-O-phosphonato-alpha-D-glucopyranose + ADP + H+  (cytosol)
   Genes: myl:C3E77_01360 or bcac:CGC64_17260 or bcac:CGC64_01140 or bcy:Bcer98_2991

18. RXN-6182 (rxn38399_c), EC 5.3.1.9
   6-O-phosphonato-alpha-D-glucopyranose ⇌ 6-O-phosphonato-beta-D-fructofuranose  (cytosol)
   Genes: bcac:CGC64_18435

19. 6-phosphofructokinase (rxn38004_c), EC 2.7.1.11
   ATP + 6-O-phosphonato-beta-D-fructofuranose ⇌ ADP + H+ + 1,6-di-O-phosphonato-beta-D-fructofuranose  (cytosol)
   Genes: btho:Btheta7330_01638 or bcac:CGC64_18180 or bcac:CGC64_04325

20. 1,6-Diphosphofructose aldolase (rxn38097_c), EC 4.1.2.13
   1,6-di-O-phosphonato-beta-D-fructofuranose ⇌ Glycerone-phosphate + Glyceraldehyde3-phosphate  (cytosol)
   Genes: btho:Btheta7330_01634 or bcac:CGC64_16680 or bcac:CGC64_16405

21. Triosephosphate Isomerase (rxn33035_c), EC 5.3.1.1
   Glyceraldehyde3-phosphate ⇌ Glycerone-phosphate  (cytosol)
   Genes: bcac:CGC64_06350 or peo:AS203_08950

22. D-fructose 1,6-diphosphatase (rxn30665_c), EC 3.1.3.11
   H2O + 1,6-di-O-phosphonato-beta-D-fructofuranose ⇌ Phosphate + 6-O-phosphonato-beta-D-fructofuranose  (cytosol)
   Genes: bcac:CGC64_11290

23. Enzyme N6-(Dihydrolipoyl)Lysine:Nad+ Oxidoreductase; Dihydrolipoyl Dehydrogenase (rxn31329_c), EC 1.8.1.4
   Dihydrolipoamide-E + NAD ⇌ Enzyme N6-(lipoyl)lysine + NADH + H+  (cytosol)
   Genes: bcac:CGC64_03615 or bcac:CGC64_10205

24. ALCOHOL-DEHYDROG-RXN (rxn38034_c), EC 1.1.1.1, 1.1.1.71
   Ethanol + NAD ⇌ NADH + H+ + Acetaldehyde  (cytosol)
   Genes: bfr:BF1290

Genes: bcac:CGC64_18245, bcac:CGC64_18250, bcac:CGC64_04720, bcac:CGC64_06550, bcac:CGC64_16410, btho:Btheta7330_01635, bcel:BcellWH2_00928, bcac:CGC64_10370, bcac:CGC64_04935, myl:C3E77_01360, bcac:CGC64_17260, bcac:CGC64_01140, bcy:Bcer98_2991, bcac:CGC64_10280, bcac:CGC64_16830, phy:AJ81_02945, bcac:CGC64_10290, bcac:CGC64_02610, bcac:CGC64_02605, rch:RUM_09930, bcac:CGC64_05675, btho:Btheta7330_01634, bcac:CGC64_16680, bcac:CGC64_16405, bcac:CGC64_16585, bcac:CGC64_02310, bcac:CGC64_15990, salx:SALLE_v1c03860, bcac:CGC64_18435, bcac:CGC64_02635, bcac:CGC64_06350, peo:AS203_08950, thv:ADU37_CDS00650, bcac:CGC64_01290, bcac:CGC64_03615, bcac:CGC64_10205, btho:Btheta7330_01638, bcac:CGC64_18180, bcac:CGC64_04325, bfr:BF1290, bcac:CGC64_08995, bcac:CGC64_07655, bcac:CGC64_11290